pseudomodel (karthik1290/Metrec): Arginine and proline metabolism
Organism: Pseudomonas aeruginosa PAO1
9 reactions and 9 genes.

1. agmatine deiminase
   H2O + Agmatine -> H+ + N-Carbamoylputrescine + Ammonia  (cytoplasm or cytosol)
   Genes: aguA [PA0292]

2. N-carbamoylputrescine amidohydrolase
   H2O + H+ + N-Carbamoylputrescine -> CO2 + Putrescine + Ammonia  (cytoplasm or cytosol)
   Genes: aguB [PA0293]

3. arginine deiminase
   H2O + L-Arginine <-> H+ + Ammonia + L-Citrulline  (cytoplasm or cytosol)
   Genes: arcA [PA5171]

4. Arginyl-tRNA synthetase, EC 6.1.1.19
   ATP + L-Arginine + tRNA(Arg) -> AMP + Diphosphate + L-Arginyl-tRNA(Arg)  (cytoplasm or cytosol)
   Genes: argS [PA5051]

5. guanidinobutyrase
   H2O + 4-Guanidinobutanoate <-> 4-Aminobutanoate + Urea  (cytoplasm or cytosol)
   Genes: gbuA [PA1421]

6. Prolyl-tRNA synthetase, EC 6.1.1.15
   ATP + L-Proline + tRNA(Pro) -> AMP + Diphosphate + L-Prolyl-tRNA(Pro)  (cytoplasm or cytosol)
   Genes: proS [PA0956]

7. Proline dehydrogenase, EC 1.5.99.8
   H2O + FAD + L-Proline -> FADH2 + L-Glutamate 5-semialdehyde  (cytoplasm or cytosol)
   Genes: putA [PA0782]

8. Succinylglutamate desuccinylase, EC 3.5.1.96
   H2O + N2-Succinyl-L-glutamate -> L-Glutamate + Succinate  (cytoplasm or cytosol)
   Genes: aruE [PA0901]

9. succinate-semialdehyde dehydrogenase (NAD), EC 1.2.1.16
   H2O + NAD+ + Succinic semialdehyde -> 2 H+ + NADH + Succinate  (cytoplasm or cytosol)
   Genes: aruD [PA0898]

Genes: aguA, arcA, argS, aguB, gbuA, proS, putA, aruE, aruD